BmicrotiRI (maureencarey/paradigm): Glycerophospholipid metabolism
Organism: an organism or community that the file does not name
63 reactions and 12 genes.
The model file names no subsystems; reactions are grouped by the subsystem or pathway that their identifiers have in BiGG, VMH, KEGG or MetaCyc, so a group may be only a fragment of its pathway.

1. 2-acyl-glycerophospho-glycerol acyltransferase (n-C12:0)
   2-Acyl-sn-glycero-3-phosphoglycerol (n-C12:0) + ATP + Dodecanoate (n-C12:0) => AMP + Phosphatidylglycerol (didodecanoyl, n-C12:0) + Diphosphate  (cytosol)
   Genes: BMR1_03g00530-t32_1-p1

2. 2-acyl-glycerophospho-glycerol acyltransferase (n-C14:1)
   2-Acyl-sn-glycero-3-phosphoglycerol (n-C14:1) + ATP + Tetradecenoate (n-C14:1) => AMP + Phosphatidylglycerol (ditetradec-7-enoyl, n-C14:1) + Diphosphate  (cytosol)
   Genes: BMR1_03g00530-t32_1-p1

3. 2-acyl-glycerophospho-glycerol acyltransferase (n-C18:0)
   2-Acyl-sn-glycero-3-phosphoglycerol (n-C18:0) + ATP + Octadecanoate (n-C18:0) => AMP + Phosphatidylglycerol (dioctadecanoyl, n-C18:0) + Diphosphate  (cytosol)
   Genes: BMR1_03g00530-t32_1-p1

4. Acyl-(acyl carrier protein):phosphate acyltransferase (C14:1)
   H+ + Phosphate + Cis-tetradec-7-enoyl-[acyl-carrier protein] (n-C14:1) => Acyl carrier protein + Tetradecanoyl-phosphate (n-C14:1)  (cytosol)
   Genes: BMR1_03g00127-t32_1-p1

5. Acyl-(acyl carrier protein):phosphate acyltransferase (C16:1)
   H+ + Cis-hexadec-9-enoyl-[acyl-carrier protein] (n-C16:1) + Phosphate => Acyl carrier protein + Hexadecanoyl-phosphate (n-C16:1)  (cytosol)
   Genes: BMR1_03g00127-t32_1-p1

6. CDP-diacylglycerol synthetase (18:1(9Z)/16:0)
   CTP + 3 H+ + 1-(9Z)-octadecenoyl,2-hexadecanoyl-sn-glycerol 3-phosphate => CDP-1-(11Z)-octadecenoyl,2-hexadecanoyl-sn-glycerol + Diphosphate  (cytosol)
   Genes: BMR1_01G03300-t32_1-p1

7. 2-acyl-glycerophospho-ethanolamine acyltransferase (n-C14:0)
   2-Acyl-sn-glycero-3-phosphoethanolamine (n-C14:0) + ATP + Tetradecanoate (n-C14:0) => AMP + Phosphatidylethanolamine (ditetradecanoyl, n-C14:0) + Diphosphate  (cytosol)
   Genes: BMR1_03g00530-t32_1-p1

8. 2-acyl-glycerophospho-ethanolamine acyltransferase (n-C16:0), EC 2.3.1.40
   2-Acyl-sn-glycero-3-phosphoethanolamine (n-C16:0) + ATP + Hexadecanoate (n-C16:0) => AMP + Phosphatidylethanolamine (dihexadecanoyl, n-C16:0) + Diphosphate  (cytosol)
   Genes: BMR1_03g00530-t32_1-p1

9. 2-acyl-glycerophospho-glycerol acyltransferase (n-C16:1)
   2-Acyl-sn-glycero-3-phosphoglycerol (n-C16:1) + ATP + Hexadecenoate (n-C16:1) => AMP + Phosphatidylglycerol (dihexadec-9-enoyl, n-C16:1) + Diphosphate  (cytosol)
   Genes: BMR1_03g00530-t32_1-p1

10. Acyl-(acyl carrier protein):phosphate acyltransferase (C12:0)
   Dodecanoyl-ACP (n-C12:0ACP) + H+ + Phosphate => Acyl carrier protein + Dodecanoly-phosphate (n-C12:0)  (cytosol)
   Genes: BMR1_03g00127-t32_1-p1

11. Acyl-(acyl carrier protein):phosphate acyltransferase (C14:0)
   H+ + Myristoyl-ACP (n-C14:0ACP) + Phosphate => Acyl carrier protein + Tetradecanoyl-phosphate (n-C14:0)  (cytosol)
   Genes: BMR1_03g00127-t32_1-p1

12. Acyl-(acyl carrier protein):phosphate acyltransferase (C16:0)
   H+ + Palmitoyl-ACP (n-C16:0ACP) + Phosphate => Acyl carrier protein + Hexadecanoyl-phosphate (n-C16:0)  (cytosol)
   Genes: BMR1_03g00127-t32_1-p1

13. AGPAT190
   1-Acyl-sn-glycerol 3-phosphate (branched C19:0) + 10methyl stearyoyl-ACP => Acyl carrier protein + 1,2-sn-glycerol 3-phosphate  (cytosol)
   Genes: BMR1_03g01835-t32_1-p1

14. 2-acyl-glycerophospho-ethanolamine acyltransferase (n-C14:1)
   2-Acyl-sn-glycero-3-phosphoethanolamine (n-C14:1) + ATP + Tetradecenoate (n-C14:1) => AMP + Phosphatidylethanolamine (ditetradec-7-enoyl, n-C14:1) + Diphosphate  (cytosol)
   Genes: BMR1_03g00530-t32_1-p1

15. 2-acyl-glycerophospho-glycerol acyltransferase (n-C16:0)
   2-Acyl-sn-glycero-3-phosphoglycerol (n-C16:0) + ATP + Hexadecanoate (n-C16:0) => AMP + Phosphatidylglycerol (dihexadecanoyl, n-C16:0) + Diphosphate  (cytosol)
   Genes: BMR1_03g00530-t32_1-p1

16. Acyl-(acyl carrier protein):phosphate acyltransferase (C18:0)
   H+ + Octadecanoyl-ACP (n-C18:0ACP) + Phosphate => Acyl carrier protein + Octadecanoyl-phosphate (n-C18:0)  (cytosol)
   Genes: BMR1_03g00127-t32_1-p1

17. Choline phosphate cytididyltransferase, EC 2.7.7.15
   Choline phosphate + CTP + H+ => CDPcholine + Diphosphate  (cytosol)
   Genes: BMR1_01G03215-t32_1-p1

18. Ethanolamine kinase, EC 2.7.1.82
   ATP + Ethanolamine => ADP + Ethanolamine phosphate + H+  (cytosol)
   Genes: BMR1_03g00710-t32_1-p1

19. Phosphoethanolamine cytidyltransferase, EC 2.7.7.14
   CTP + Ethanolamine phosphate + H+ => CDPethanolamine + Diphosphate  (cytosol)
   Genes: BMR1_01G03215-t32_1-p1 or BMR1_02g03430-t32_1-p1

20. CDP-ethanolamine: diacylglycerol ethanolamine phosphotransferase (18:0/18:1(9Z))
   1,2-Diacyl-sn-glycerol (1-octadecanoyl,2-(9Z)-octadecenoyl, 18:0/18:1(9Z)) + CDPethanolamine => CMP + H+ + Phosphatidylethanolamine (18:0/18:1(9Z))  (cytosol)
   Genes: BmR1_04g09230-t32_1-p1

21. CDP-ethanolamine: diacylglycerol ethanolamine phosphotransferase (18:1(11Z)/18:1(9Z))
   1,2-Diacyl-sn-glycerol (1-(11Z)-octadecenoyl,2-(9Z)-octadecenoyl, 18:1(11Z)/18:1(9Z)) + CDPethanolamine => CMP + H+ + Phosphatidylethanolamine (18:1(11Z)/18:1(9Z))  (cytosol)
   Genes: BmR1_04g09230-t32_1-p1

22. CDP-ethanolamine: diacylglycerol ethanolamine phosphotransferase (18:1(9Z)/18:1(9Z))
   1,2-Diacyl-sn-glycerol (1,2-di-(9Z)-octadecenoyl, 18:1(9Z)/18:1(9Z)) + CDPethanolamine => CMP + H+ + Phosphatidylethanolamine (18:1(9Z)/18:1(9Z))  (cytosol)
   Genes: BmR1_04g09230-t32_1-p1

23. CDP-diacylglycerol synthetase (18:1(11Z)/16:0)
   CTP + 3 H+ + 1-(11Z)-octadecenoyl,2-hexadecanoyl-sn-glycerol 3-phosphate => CDP-1-(9Z)-octadecenoyl,2-hexadecanoyl-sn-glycerol + Diphosphate  (cytosol)
   Genes: BMR1_01G03300-t32_1-p1

24. 2-acyl-glycerophospho-ethanolamine acyltransferase (n-C12:0)
   2-Acyl-sn-glycero-3-phosphoethanolamine (n-C12:0) + ATP + Dodecanoate (n-C12:0) => AMP + Phosphatidylethanolamine (didodecanoyl, n-C12:0) + Diphosphate  (cytosol)
   Genes: BMR1_03g00530-t32_1-p1

25. 2-acyl-glycerophospho-ethanolamine acyltransferase (n-C16:1)
   2-Acyl-sn-glycero-3-phosphoethanolamine (n-C16:1) + ATP + Hexadecenoate (n-C16:1) => AMP + Phosphatidylethanolamine (dihexadec-9enoyl, n-C16:1) + Diphosphate  (cytosol)
   Genes: BMR1_03g00530-t32_1-p1

26. 2-acyl-glycerophospho-ethanolamine acyltransferase (n-C18:0), EC 2.3.1.40
   2-Acyl-sn-glycero-3-phosphoethanolamine (n-C18:0) + ATP + Octadecanoate (n-C18:0) => AMP + Phosphatidylethanolamine (dioctadecanoyl, n-C18:0) + Diphosphate  (cytosol)
   Genes: BMR1_03g00530-t32_1-p1

27. 2-acyl-glycerophospho-ethanolamine acyltransferase (n-C18:1)
   2-Acyl-sn-glycero-3-phosphoethanolamine (n-C18:1) + ATP + Octadecenoate (n-C18:1) => AMP + Phosphatidylethanolamine (dioctadec-11-enoyl, n-C18:1) + Diphosphate  (cytosol)
   Genes: BMR1_03g00530-t32_1-p1

28. 2-acyl-glycerophospho-glycerol acyltransferase (n-C14:0)
   2-Acyl-sn-glycero-3-phosphoglycerol (n-C14:0) + ATP + Tetradecanoate (n-C14:0) => AMP + Phosphatidylglycerol (ditetradecanoyl, n-C14:0) + Diphosphate  (cytosol)
   Genes: BMR1_03g00530-t32_1-p1

29. 2-acyl-glycerophospho-glycerol acyltransferase (n-C18:1)
   2-Acyl-sn-glycero-3-phosphoglycerol (n-C18:1) + ATP + Octadecenoate (n-C18:1) => AMP + Phosphatidylglycerol (dioctadec-11-enoyl, n-C18:1) + Diphosphate  (cytosol)
   Genes: BMR1_03g00530-t32_1-p1

30. Acyl-(acyl carrier protein):phosphate acyltransferase (C18:1)
   H+ + Cis-octadec-11-enoyl-[acyl-carrier protein] (n-C18:1) + Phosphate => Acyl carrier protein + Octadecanoyl-phosphate (n-C18:1)  (cytosol)
   Genes: BMR1_03g00127-t32_1-p1

31. Glycerophosphodiester phosphodiesterase (Glycerophosphocholine), EC 3.1.4.46, 3.1.4.2
   Sn-Glycero-3-phosphocholine + H2O => Choline + Glycerol 3-phosphate + H+  (cytosol)
   Genes: BMR1_03g01090-t32_1-p1

32. Glycerol-3-phosphate acyltransferase (C14:1), EC 2.3.1.15
   Glycerol 3-phosphate + Cis-tetradec-7-enoyl-[acyl-carrier protein] (n-C14:1) => 1-tetradec-7-enoyl-sn-glycerol 3-phosphate + Acyl carrier protein  (cytosol)
   Genes: BMR1_03g00127-t32_1-p1

33. 1-tetradec-7-enoyl-sn-glycerol 3-phosphate O-acyltransferase (n-C14:1), EC 2.3.1.51
   1-tetradec-7-enoyl-sn-glycerol 3-phosphate + Cis-tetradec-7-enoyl-[acyl-carrier protein] (n-C14:1) => Acyl carrier protein + 1,2-ditetradec-7-enoyl-sn-glycerol 3-phosphate  (cytosol)
   Genes: BMR1_03g01835-t32_1-p1

34. CDP-diacylglycerol synthetase (n-C14:1), EC 2.7.7.41
   CTP + H+ + 1,2-ditetradec-7-enoyl-sn-glycerol 3-phosphate => CDP-1,2-ditetradec-7-enoylglycerol + Diphosphate  (cytosol)
   Genes: BMR1_01G03300-t32_1-p1

35. Phosphatidylserine syntase (n-C14:1)
   CDP-1,2-ditetradec-7-enoylglycerol + L-Serine => CMP + H+ + Phosphatidylserine (ditetradec-7-enoyl, n-C14:1)  (cytosol)
   Genes: BMR1_03g01620-t32_1-p1

36. Glycerol-3-phosphate acyltransferase (C18:0), EC 2.3.1.15
   Glycerol 3-phosphate + Octadecanoyl-ACP (n-C18:0ACP) => 1-octadecanoyl-sn-glycerol 3-phosphate + Acyl carrier protein  (cytosol)
   Genes: BMR1_03g00127-t32_1-p1

37. 1-octadecanoyl-sn-glycerol 3-phosphate O-acyltransferase (n-C18:0), EC 2.3.1.51
   1-octadecanoyl-sn-glycerol 3-phosphate + Octadecanoyl-ACP (n-C18:0ACP) => Acyl carrier protein + 1,2-dioctadecanoyl-sn-glycerol 3-phosphate  (cytosol)
   Genes: BMR1_03g01835-t32_1-p1

38. CDP-diacylglycerol synthetase (n-C18:0), EC 2.7.7.41
   CTP + H+ + 1,2-dioctadecanoyl-sn-glycerol 3-phosphate => CDP-1,2-dioctadecanoylglycerol + Diphosphate  (cytosol)
   Genes: BMR1_01G03300-t32_1-p1

39. Phosphatidylserine syntase (n-C18:0), EC 2.7.8.8
   CDP-1,2-dioctadecanoylglycerol + L-Serine => CMP + H+ + Phosphatidylserine (dioctadecanoyl, n-C18:0)  (cytosol)
   Genes: BMR1_03g01620-t32_1-p1

40. Glycerol 3 phosphate dehydrogenase  menaquinone 7
   Glycerol 3-phosphate + Menaquinone 7 => Dihydroxyacetone phosphate + Menaquinol 7  (cytosol)
   Genes: BMR1_02g01560-t32_1-p1

41. Glycerol 3 phosphate dehydrogenase  NAD, EC 1.1.1.94, 1.1.1.8
   Dihydroxyacetone phosphate + H+ + NADH => Glycerol 3-phosphate + NAD+  (cytosol)
   Genes: BMR1_02g01010-t32_1-p1

42. Glycerol-3-phosphate acyltransferase (C18:1), EC 2.3.1.15
   Glycerol 3-phosphate + Cis-octadec-11-enoyl-[acyl-carrier protein] (n-C18:1) => 1-octadec-11-enoyl-sn-glycerol 3-phosphate + Acyl carrier protein  (cytosol)
   Genes: BMR1_03g00127-t32_1-p1

43. 1-octadec-7-enoyl-sn-glycerol 3-phosphate O-acyltransferase (n-C18:1), EC 2.3.1.51
   1-octadec-11-enoyl-sn-glycerol 3-phosphate + Cis-octadec-11-enoyl-[acyl-carrier protein] (n-C18:1) => Acyl carrier protein + 1,2-dioctadec-11-enoyl-sn-glycerol 3-phosphate  (cytosol)
   Genes: BMR1_03g01835-t32_1-p1

44. CDP-diacylglycerol synthetase (n-C18:1), EC 2.7.7.41
   CTP + H+ + 1,2-dioctadec-11-enoyl-sn-glycerol 3-phosphate => CDP-1,2-dioctadec-11-enoylglycerol + Diphosphate  (cytosol)
   Genes: BMR1_01G03300-t32_1-p1

45. Phosphatidylserine syntase (n-C18:1), EC 2.7.8.8
   CDP-1,2-dioctadec-11-enoylglycerol + L-Serine => CMP + H+ + Phosphatidylserine (dioctadec-11-enoyl, n-C18:1)  (cytosol)
   Genes: BMR1_03g01620-t32_1-p1

46. Glycerol-3-phosphate acyltransferase (C16:0), EC 2.3.1.15
   Glycerol 3-phosphate + Palmitoyl-ACP (n-C16:0ACP) => 1-hexadecanoyl-sn-glycerol 3-phosphate + Acyl carrier protein  (cytosol)
   Genes: BMR1_03g00127-t32_1-p1

47. 1-hexadecanoyl-sn-glycerol 3-phosphate O-acyltransferase (n-C16:0), EC 2.3.1.51
   1-hexadecanoyl-sn-glycerol 3-phosphate + Palmitoyl-ACP (n-C16:0ACP) => Acyl carrier protein + 1,2-dihexadecanoyl-sn-glycerol 3-phosphate  (cytosol)
   Genes: BMR1_03g01835-t32_1-p1

48. CDP-diacylglycerol synthetase (n-C16:0), EC 2.7.7.41
   CTP + H+ + 1,2-dihexadecanoyl-sn-glycerol 3-phosphate => CDP-1,2-dihexadecanoylglycerol + Diphosphate  (cytosol)
   Genes: BMR1_01G03300-t32_1-p1

49. Phosphatidylserine syntase (n-C16:0), EC 2.7.8.8
   CDP-1,2-dihexadecanoylglycerol + L-Serine => CMP + H+ + Phosphatidylserine (dihexadecanoyl, n-C16:0)  (cytosol)
   Genes: BMR1_03g01620-t32_1-p1

50. AGPAT160190
   1-hexadecanoyl-sn-glycerol 3-phosphate + 10methyl stearyoyl-ACP => Acyl carrier protein + 1,2-sn-glycerol 3-phosphate  (cytosol)
   Genes: BMR1_03g01835-t32_1-p1

51. Glycerol-3-phosphate acyltransferase (C12:0), EC 2.3.1.15
   Dodecanoyl-ACP (n-C12:0ACP) + Glycerol 3-phosphate => 1-dodecanoyl-sn-glycerol 3-phosphate + Acyl carrier protein  (cytosol)
   Genes: BMR1_03g00127-t32_1-p1

52. 1-tetradecanoyl-sn-glycerol 3-phosphate O-acyltransferase (n-C12:0), EC 2.3.1.51
   1-dodecanoyl-sn-glycerol 3-phosphate + Dodecanoyl-ACP (n-C12:0ACP) => Acyl carrier protein + 1,2-didodecanoyl-sn-glycerol 3-phosphate  (cytosol)
   Genes: BMR1_03g01835-t32_1-p1

53. CDP-diacylglycerol synthetase (n-C12:0), EC 2.7.7.41
   CTP + H+ + 1,2-didodecanoyl-sn-glycerol 3-phosphate => CDP-1,2-didodecanoylglycerol + Diphosphate  (cytosol)
   Genes: BMR1_01G03300-t32_1-p1

54. Phosphatidylserine syntase (n-C12:0), EC 2.7.8.8
   CDP-1,2-didodecanoylglycerol + L-Serine => CMP + H+ + Phosphatidylserine (didodecanoyl, n-C12:0)  (cytosol)
   Genes: BMR1_03g01620-t32_1-p1

55. Glycerol-3-phosphate acyltransferase (C14:0), EC 2.3.1.15
   Glycerol 3-phosphate + Myristoyl-ACP (n-C14:0ACP) => 1-tetradecanoyl-sn-glycerol 3-phosphate + Acyl carrier protein  (cytosol)
   Genes: BMR1_03g00127-t32_1-p1

56. 1-tetradecanoyl-sn-glycerol 3-phosphate O-acyltransferase (n-C14:0), EC 2.3.1.51
   1-tetradecanoyl-sn-glycerol 3-phosphate + Myristoyl-ACP (n-C14:0ACP) => Acyl carrier protein + 1,2-ditetradecanoyl-sn-glycerol 3-phosphate  (cytosol)
   Genes: BMR1_03g01835-t32_1-p1

57. CDP-diacylglycerol synthetase (n-C14:0), EC 2.7.7.41
   CTP + H+ + 1,2-ditetradecanoyl-sn-glycerol 3-phosphate => CDP-1,2-ditetradecanoylglycerol + Diphosphate  (cytosol)
   Genes: BMR1_01G03300-t32_1-p1

58. Phosphatidylserine syntase (n-C14:0)
   CDP-1,2-ditetradecanoylglycerol + L-Serine => CMP + H+ + Phosphatidylserine (ditetradecanoyl, n-C14:0)  (cytosol)
   Genes: BMR1_03g01620-t32_1-p1

59. Glycerol-3-phosphate acyltransferase (C16:1), EC 2.3.1.15
   Glycerol 3-phosphate + Cis-hexadec-9-enoyl-[acyl-carrier protein] (n-C16:1) => 1-hexadec-9-enoyl-sn-glycerol 3-phosphate + Acyl carrier protein  (cytosol)
   Genes: BMR1_03g00127-t32_1-p1

60. 1-hexadec-7-enoyl-sn-glycerol 3-phosphate O-acyltransferase (n-C16:1), EC 2.3.1.51
   1-hexadec-9-enoyl-sn-glycerol 3-phosphate + Cis-hexadec-9-enoyl-[acyl-carrier protein] (n-C16:1) => Acyl carrier protein + 1,2-dihexadec-9-enoyl-sn-glycerol 3-phosphate  (cytosol)
   Genes: BMR1_03g01835-t32_1-p1

61. CDP-diacylglycerol synthetase (n-C16:1), EC 2.7.7.41
   CTP + H+ + 1,2-dihexadec-9-enoyl-sn-glycerol 3-phosphate => CDP-1,2-dihexadec-9-enoylglycerol + Diphosphate  (cytosol)
   Genes: BMR1_01G03300-t32_1-p1

62. Phosphatidylserine syntase (n-C16:1), EC 2.7.8.8
   CDP-1,2-dihexadec-9-enoylglycerol + L-Serine => CMP + H+ + Phosphatidylserine (dihexadec-9-enoyl, n-C16:1)  (cytosol)
   Genes: BMR1_03g01620-t32_1-p1

63. Diacylglycerol kinase (n-C16:0), EC 2.7.1.107
   1,2-Diacyl-sn-glycerol (dihexadecanoyl, n-C16:0) + ATP => ADP + H+ + 1,2-dihexadecanoyl-sn-glycerol 3-phosphate  (cytosol)